One subsystem of S. cerevisiae genome-scale model (Sophlechim/Modelagem-in-silico-de-plataformas-microbianas-em-escala-gen-mica), a genome-scale metabolic model of Saccharomyces cerevisiae S288C: 38 reactions and 28 genes.

1. Glycerol-3-phosphate acyltransferase
   0.017 decanoyl-[acp]_C10H19OSR + 0.062 dodecanoyl-[acp]_C12H23OSR + 0.27 hexadecanoyl-[acp]_C16H31OSR + 0.093 alpha-linolenoyl-[acp]_C18H29OSR + 0.1 myristoyl-[acp]_C14H27OSR + 0.235 oleoyl-[acp]_C18H33OSR + 0.169 palmitoyl-[acp]_C16H31OSR + sn-glycerol 3-phosphate_C3H9O6P + 0.055 stearoyl-[acp]_C18H35OSR → acyl-carrier protein_HSR + acyl-sn-glycerol 3-phosphates_C4H8O7PR  (cytosol)

2. Probable 1-acyl-sn-glycerol-3-phosphate acyltransferase, EC 2.3.1.51
   acyl-sn-glycerol 3-phosphates_C4H8O7PR + 0.017 decanoyl-[acp]_C10H19OSR + 0.062 dodecanoyl-[acp]_C12H23OSR + 0.27 hexadecanoyl-[acp]_C16H31OSR + 0.093 alpha-linolenoyl-[acp]_C18H29OSR + 0.1 myristoyl-[acp]_C14H27OSR + 0.235 oleoyl-[acp]_C18H33OSR + 0.169 palmitoyl-[acp]_C16H31OSR + 0.055 stearoyl-[acp]_C18H35OSR → acyl-carrier protein_HSR + phosphatidate_C5H7O8PR2  (cytosol)
   Genes: SLC1 [YDL052C]

3. Phosphatidate cytidylyltransferase, EC 2.7.7.41
   CTP_C9H16N3O14P3 + phosphatidate_C5H7O8PR2 ⇌ CDP-diacylglycerol_C14H19N3O15P2R2 + diphosphate_H4O7P2  (cytosol)
   Genes: CDS1 [YBR029C]

4. CDP-diacylglycerol--serine O-phosphatidyltransferase, EC 2.7.8.8
   CDP-diacylglycerol_C14H19N3O15P2R2 + L-serine_C3H7NO3 ⇌ CMP_C9H14N3O8P + phosphatidylserine_C8H12NO10PR2  (cytosol)
   Genes: CHO1 [YER026C]

5. Choline/ethanolaminephosphotransferase 1, EC 2.7.8.1
   CDP-ethanolamine_C11H20N4O11P2 + diglycerides_C5H6O5R2 ⇌ CMP_C9H14N3O8P + phosphatidylethanolamines_C7H12NO8PR2  (cytosol)
   Genes: EPT1 [YHR123W]

6. Phosphatidylethanolamine N-methyltransferase, EC 2.1.1.17
   phosphatidylethanolamines_C7H12NO8PR2 + S-adenosyl-L-methionine_C15H22N6O5S → phosphatidyl-N-methylethanolamine_C8H14NO8PR2 + S-adenosyl-L-homocysteine_C14H20N6O5S  (cytosol)
   Genes: CHO2 [YGR157W]

7. Methylene-fatty-acyl-phospholipid synthase, EC 2.1.1.16
   phosphatidyl-N-methylethanolamine_C8H14NO8PR2 + S-adenosyl-L-methionine_C15H22N6O5S → phosphatidyl-N-dimethylethanolamine_C9H16NO8PR2 + S-adenosyl-L-homocysteine_C14H20N6O5S  (cytosol)
   Genes: OPI3 [YJR073C]

8. Methylene-fatty-acyl-phospholipid synthase, EC 2.1.1.16
   phosphatidyl-N-dimethylethanolamine_C9H16NO8PR2 + S-adenosyl-L-methionine_C15H22N6O5S → phosphatidylcholines_C10H19NO8PR2 + S-adenosyl-L-homocysteine_C14H20N6O5S  (cytosol)
   Genes: OPI3 [YJR073C]

9. Phosphatidylserine decarboxylase proenzyme 2, EC 4.1.1.65
   phosphatidylserine_C8H12NO10PR2 → CO2_CO2 + phosphatidylethanolamines_C7H12NO8PR2  (cytosol)
   Genes: PSD2 [YGR170W]

10. CDP-diacylglycerol--inositol 3-phosphatidyltransferase, EC 2.7.8.11
   CDP-diacylglycerol_C14H19N3O15P2R2 + myo-inositol_C6H12O6 → 1-phosphatidyl-1D-myo-inositols_C11H17O13PR2 + CMP_C9H14N3O8P  (cytosol)
   Genes: PIS1 [YPR113W]

11. Phosphatidylinositol kinase homolog TOR1, EC 2.7.11.1
   1-phosphatidyl-1D-myo-inositols_C11H17O13PR2 + ATP_C10H16N5O13P3 → 1-phosphatidyl-1D-myo-inositol 3-phosphates_C11H18O16P2R2 + ADP_C10H15N5O10P2  (cytosol)
   Genes: TOR1 [YJR066W]

12. Phosphatidylinositol 4-kinase TOR2, EC 2.7.11.1
   1-phosphatidyl-1D-myo-inositols_C11H17O13PR2 + ATP_C10H16N5O13P3 → 1-phosphatidyl-1D-myo-inositol 3-phosphates_C11H18O16P2R2 + ADP_C10H15N5O10P2  (cytosol)
   Genes: TOR2 [YKL203C]

13. Phosphatidylinositol 3-kinase VPS34, EC 2.7.1.137
   1-phosphatidyl-1D-myo-inositols_C11H17O13PR2 + ATP_C10H16N5O13P3 → 1-phosphatidyl-1D-myo-inositol 3-phosphates_C11H18O16P2R2 + ADP_C10H15N5O10P2  (cytosol)
   Genes: VPS34 [YLR240W]

14. Phosphatidylinositol 4-kinase PIK1, EC 2.7.1.67
   1-phosphatidyl-1D-myo-inositols_C11H17O13PR2 + ATP_C10H16N5O13P3 → 1-phosphatidyl-1D-myo-inositol 4-phosphates_C11H18O16P2R2 + ADP_C10H15N5O10P2  (cytosol)
   Genes: PIK1 [YNL267W]

15. 1-phosphatidylinositol-3-phosphate 5-kinase FAB1, EC 2.7.1.150
   1-phosphatidyl-1D-myo-inositol 4-phosphates_C11H18O16P2R2 + ATP_C10H16N5O13P3 → 1-phosphatidyl-1D-myo-inositol 4,5-bisphosphates_C11H19O19P3R2 + ADP_C10H15N5O10P2  (cytosol)
   Genes: FAB1 [YFR019W]

16. 1-phosphatidylinositol-4,5-bisphosphate phosphodiesterase 1, EC 3.1.4.11
   1-phosphatidyl-1D-myo-inositol 4,5-bisphosphates_C11H19O19P3R2 → diglycerides_C5H6O5R2 + 1D-myo-inositol 1,4,5-trisphosphate_C6H15O15P3  (cytosol)
   Genes: PLC1 [YPL268W]

17. Cholinephosphotransferase 1, EC 2.7.8.2
   CDP-choline_C14H26N4O11P2 + diglycerides_C5H6O5R2 → CMP_C9H14N3O8P + phosphatidylcholines_C10H19NO8PR2  (cytosol)
   Genes: CPT1 [YNL130C]

18. Probable phosphatidylinositol-4-phosphate 5-kinase MSS4, EC 2.7.1.68
   1-phosphatidyl-1D-myo-inositol 4-phosphates_C11H18O16P2R2 + ATP_C10H16N5O13P3 → 1-phosphatidyl-1D-myo-inositol 4,5-bisphosphates_C11H19O19P3R2 + ADP_C10H15N5O10P2  (cytosol)
   Genes: MSS4 [YDR208W]

19. Phosphatidylinositol 4-kinase STT4, EC 2.7.1.67
   1-phosphatidyl-1D-myo-inositols_C11H17O13PR2 + ATP_C10H16N5O13P3 → 1-phosphatidyl-1D-myo-inositol 4-phosphates_C11H18O16P2R2 + ADP_C10H15N5O10P2  (cytosol)
   Genes: STT4 [YLR305C]

20. Diacylglycerol pyrophosphate phosphatase 1, EC 3.1.3.-
   phosphatidate_C5H7O8PR2 → diglycerides_C5H6O5R2 + phosphate_H3O4P  (cytosol)
   Genes: DPP1 [YDR284C]

21. 1-acylglycerol-3-phosphate acyltransferase
   acyl-sn-glycerol 3-phosphates_C4H8O7PR + 0.017 decanoyl-[acp]_C10H19OSR + 0.062 dodecanoyl-[acp]_C12H23OSR + 0.27 hexadecanoyl-[acp]_C16H31OSR + 0.093 alpha-linolenoyl-[acp]_C18H29OSR + 0.1 myristoyl-[acp]_C14H27OSR + 0.235 oleoyl-[acp]_C18H33OSR + 0.169 palmitoyl-[acp]_C16H31OSR + 0.055 stearoyl-[acp]_C18H35OSR → acyl-carrier protein_HSR + phosphatidate_C5H7O8PR2  (cytosol)

22. Glycerol-3-phosphate acyltransferas
   0.017 decanoyl-[acp]_C10H19OSR + 0.062 dodecanoyl-[acp]_C12H23OSR + 0.27 hexadecanoyl-[acp]_C16H31OSR + 0.093 alpha-linolenoyl-[acp]_C18H29OSR + 0.1 myristoyl-[acp]_C14H27OSR + 0.235 oleoyl-[acp]_C18H33OSR + 0.169 palmitoyl-[acp]_C16H31OSR + sn-glycerol 3-phosphate_C3H9O6P + 0.055 stearoyl-[acp]_C18H35OSR → acyl-carrier protein_HSR + acyl-sn-glycerol 3-phosphates_C4H8O7PR  (cytosol)

23. Glycerol-3-phosphate acyltransferase
   0.017 decanoyl-[acp]_C10H19OSR + 0.062 dodecanoyl-[acp]_C12H23OSR + glycerone phosphate_C3H7O6P + 0.27 hexadecanoyl-[acp]_C16H31OSR + 0.093 alpha-linolenoyl-[acp]_C18H29OSR + 0.1 myristoyl-[acp]_C14H27OSR + 0.235 oleoyl-[acp]_C18H33OSR + 0.169 palmitoyl-[acp]_C16H31OSR + 0.055 stearoyl-[acp]_C18H35OSR → acyl-carrier protein_HSR + acylglycerone phosphates  (cytosol)

24. Gcyldihydroxyacetonephosphate reductase
   acylglycerone phosphates + NADPH_C21H30N7O17P3 → acyl-sn-glycerol 3-phosphates_C4H8O7PR + NADP(+)_C21H28N7O17P3  (cytosol)

25. Glycerol-3-phosphate acyltransferase
   0.017 decanoyl-[acp]_C10H19OSR + 0.062 dodecanoyl-[acp]_C12H23OSR + glycerone phosphate_C3H7O6P + 0.27 hexadecanoyl-[acp]_C16H31OSR + 0.093 alpha-linolenoyl-[acp]_C18H29OSR + 0.1 myristoyl-[acp]_C14H27OSR + 0.235 oleoyl-[acp]_C18H33OSR + 0.169 palmitoyl-[acp]_C16H31OSR + 0.055 stearoyl-[acp]_C18H35OSR → acyl-carrier protein_HSR + acylglycerone phosphates  (cytosol)

26. Phosphatidate cytidylyltransferase, EC 2.7.7.41
   CTP_C9H16N3O14P3 + phosphatidate_C5H7O8PR2 ⇌ CDP-diacylglycerol_C14H19N3O15P2R2 + diphosphate_H4O7P2  (mitochondrion)
   Genes: CDS1 [YBR029C]

27. CDP-diacylglycerol--serine O-phosphatidyltransferase, EC 2.7.8.8
   CDP-diacylglycerol_C14H19N3O15P2R2 + L-serine_C3H7NO3 ⇌ CMP_C9H14N3O8P + phosphatidylserine_C8H12NO10PR2  (mitochondrion)
   Genes: CHO1 [YER026C]

28. CDP-diacylglycerol--glycerol-3-phosphate 3-phosphatidyltransferase, EC 2.7.8.5
   CDP-diacylglycerol_C14H19N3O15P2R2 + sn-glycerol 3-phosphate_C3H9O6P ⇌ CMP_C9H14N3O8P + phosphatidylglycerophosphate_C8H14O13P2R2  (mitochondrion)
   Genes: PGS1 [YCL004W]

29. Phosphatidylglycerol phosphate phosphatase A, EC 3.1.3.27
   phosphatidylglycerophosphate_C8H14O13P2R2 → phosphate_H3O4P + phosphatidylglycerol_C8H13O10PR2  (mitochondrion)

30. Cardiolipin synthetase, EC 2.7.8.-
   CDP-diacylglycerol_C14H19N3O15P2R2 + phosphatidylglycerol_C8H13O10PR2 → cardiolipin_C13H18O17P2R4 + CMP_C9H14N3O8P  (mitochondrion)
   Genes: CRD1 [YDL142C]

31. Phosphatidylserine decarboxylase proenzyme 1, mitochondrial, EC 4.1.1.65
   phosphatidylserine_C8H12NO10PR2 → CO2_CO2 + phosphatidylethanolamines_C7H12NO8PR2  (mitochondrion)
   Genes: PSD1 [YNL169C]

32. Choline kinase, EC 2.7.1.32
   ATP_C10H16N5O13P3 + choline_C5H14NO → ADP_C10H15N5O10P2 + choline phosphate_C5H14NO4P  (cytosol)
   Genes: CKI1 [YLR133W]

33. Choline-phosphate cytidylyltransferase, EC 2.7.7.15
   choline phosphate_C5H14NO4P + CTP_C9H16N3O14P3 → CDP-choline_C14H26N4O11P2 + diphosphate_H4O7P2  (cytosol)
   Genes: PCT1 [YGR202C]

34. Ethanolamine kinase, EC 2.7.1.82
   ATP_C10H16N5O13P3 + ethanolamine_C2H7NO → ADP_C10H15N5O10P2 + ethanolamine phosphate_C2H8NO4P  (cytosol)
   Genes: EKI1 [YDR147W]

35. Ethanolamine-phosphate cytidylyltransferase, EC 2.7.7.14
   CTP_C9H16N3O14P3 + ethanolamine phosphate_C2H8NO4P → CDP-ethanolamine_C11H20N4O11P2 + diphosphate_H4O7P2  (cytosol)
   Genes: ECT1 [YGR007W]

36. Inositol-3-phosphate synthase, EC 5.5.1.4
   alpha-D-glucose 6-phosphate_C6H13O9P → 1D-myo-inositol 3-phosphate_C6H13O9P  (cytosol)
   Genes: INO1 [YJL153C]

37. Inositol monophosphatase 1, EC 3.1.3.25
   1D-myo-inositol 3-phosphate_C6H13O9P → myo-inositol_C6H12O6 + phosphate_H3O4P  (cytosol)
   Genes: INM1 [YHR046C]

38. Lipid phosphate phosphatase 1, EC 3.1.3.-
   diacylglycerol pyrophosphate → phosphate_H3O4P + phosphatidate_C5H7O8PR2  (cytosol)
   Genes: LPP1 [YDR503C]

Subsystem: Phospholipid biosynthesis